# Carbon metabolism - Stakelama saccharophila
KEGG pathway ssaa01200
Organism: Stakelama saccharophila (Prokaryotes > Bacteria > Alphaproteobacteria > Stakelama)
Projected from a reference pathway through KEGG orthologs, so not all of it need apply to this organism.
Only part of this genome's gene assignments is listed here.
Class: Pathway map

Carbon metabolism is the most basic aspect of life. This map presents an overall view of central carbon metabolism, where the number of carbons is shown for each compound denoted by a circle, excluding a cofactor (CoA, CoM, THF, or THMPT) that is replaced by an asterisk. The map contains carbon utilization pathways of glycolysis (map00010), pentose phosphate pathway (map00030), and citrate cycle (map00020), and six known carbon fixation pathways (map00710 and map00720) as well as some pathways of methane metabolism (map00680). The six carbon fixation pathways are: (1) reductive pentose phosphate cycle (Calvin cycle) in plants and cyanobacteria that perform oxygenic photosynthesis, (2) reductive citrate cycle in photosynthetic green sulfur bacteria and some chemolithoautotrophs, (3) 3-hydroxypropionate bi-cycle in photosynthetic green nonsulfur bacteria, two variants of 4-hydroxybutyrate pathways in Crenarchaeota called (4) hydroxypropionate-hydroxybutyrate cycle and (5) dicarboxylate-hydroxybutyrate cycle, and (6) reductive acetyl-CoA pathway in methanogenic bacteria.

Glycolysis, core module involving three-carbon compounds (module M00002, complete in this genome):
1. Glycerone phosphate <=> D-Glyceraldehyde 3-phosphate. D-Glyceraldehyde 3-phosphate <=> Glycerone phosphate (R01015, EC 5.3.1.1). Catalysed by triosephosphate isomerase (TIM): tpiA (RPR59_08855).
2. D-Glyceraldehyde 3-phosphate <=> 3-Phospho-D-glyceroyl phosphate. D-Glyceraldehyde 3-phosphate + Orthophosphate + NAD+ <=> 3-Phospho-D-glyceroyl phosphate + NADH + H+ (R01061, EC 1.2.1.12). Catalysed by glyceraldehyde 3-phosphate dehydrogenase (phosphorylating): gap (RPR59_07060).
3. 3-Phospho-D-glyceroyl phosphate <=> 3-Phospho-D-glycerate. Reaction R01512.
4. 3-Phospho-D-glycerate <=> 2-Phospho-D-glycerate. 2-Phospho-D-glycerate <=> 3-Phospho-D-glycerate (R01518, EC 5.4.2.11). Catalysed by 2,3-bisphosphoglycerate-dependent phosphoglycerate mutase: gpmA (RPR59_04905).
5. 2-Phospho-D-glycerate <=> Phosphoenolpyruvate. 2-Phospho-D-glycerate <=> Phosphoenolpyruvate + H2O (R00658, EC 4.2.1.11). Catalysed by enolase 1/2/3: eno (RPR59_07315).
6. Phosphoenolpyruvate => Pyruvate. ATP + Pyruvate <=> ADP + Phosphoenolpyruvate (R00200, EC 2.7.1.40). Catalysed by pyruvate kinase: pyk (RPR59_04940).

Pentose phosphate pathway, non-oxidative phase, fructose-6P => ribose-5P (module M00007, complete in this genome):
1. D-Fructose 6-phosphate + D-Glyceraldehyde 3-phosphate <=> D-Erythrose 4-phosphate + D-Xylulose 5-phosphate (R01067, EC 2.2.1.1). Catalysed by transketolase: tkt (RPR59_07055).
2. D-Erythrose 4-phosphate + D-Fructose 6-phosphate <=> Sedoheptulose 7-phosphate + D-Glyceraldehyde 3-phosphate. Sedoheptulose 7-phosphate + D-Glyceraldehyde 3-phosphate <=> D-Erythrose 4-phosphate + D-Fructose 6-phosphate (R08575, EC 2.2.1.2). Catalysed by transaldolase: fsa (RPR59_12970).
3. Sedoheptulose 7-phosphate + D-Glyceraldehyde 3-phosphate <=> D-Ribose 5-phosphate + D-Xylulose 5-phosphate (R01641, EC 2.2.1.1). Catalysed by transketolase: tkt.
4. D-Xylulose 5-phosphate <=> D-Ribulose 5-phosphate. D-Ribulose 5-phosphate <=> D-Xylulose 5-phosphate (R01529, EC 5.1.3.1). Catalysed by ribulose-phosphate 3-epimerase: rpe (RPR59_00895).
5. D-Ribulose 5-phosphate <=> D-Ribose 5-phosphate. D-Ribose 5-phosphate <=> D-Ribulose 5-phosphate (R01056, EC 5.3.1.6). Catalysed by ribose 5-phosphate isomerase B: rpiB (RPR59_05580).

Citrate cycle, second carbon oxidation, 2-oxoglutarate => oxaloacetate (module M00011, complete in this genome):
1. 2-Oxoglutarate + Enzyme N6-(lipoyl)lysine => [Dihydrolipoyllysine-residue succinyltransferase] S-succinyldihydrolipoyllysine. Reaction R00621 then R03316 or R01700.
2. [Dihydrolipoyllysine-residue succinyltransferase] S-succinyldihydrolipoyllysine => Succinyl-CoA + Enzyme N6-(dihydrolipoyl)lysine. Succinyl-CoA + Enzyme N6-(dihydrolipoyl)lysine <=> CoA + [Dihydrolipoyllysine-residue succinyltransferase] S-succinyldihydrolipoyllysine (R02570, EC 2.3.1.61). Catalysed by 2-oxoglutarate dehydrogenase E2 component (dihydrolipoamide succinyltransferase): odhB (RPR59_03995).
3. Enzyme N6-(dihydrolipoyl)lysine => Enzyme N6-(lipoyl)lysine. Enzyme N6-(dihydrolipoyl)lysine + NAD+ <=> Enzyme N6-(lipoyl)lysine + NADH + H+ (R07618, EC 1.8.1.4). Catalysed by dihydrolipoyl dehydrogenase: lpdA (RPR59_03990), lpdA (RPR59_06280).
4. Succinyl-CoA <=> Succinate. ATP + Succinate + CoA <=> ADP + Orthophosphate + Succinyl-CoA (R00405, EC 6.2.1.5). Catalysed by succinyl-CoA synthetase alpha subunit: sucD (RPR59_04005); succinyl-CoA synthetase beta subunit: sucC (RPR59_00325).
5. Succinate <=> Fumarate. Quinone + Succinate <=> Hydroquinone + Fumarate (R02164, EC 1.3.5.1). Catalysed by succinate dehydrogenase flavoprotein subunit: sdhA (RPR59_04025); succinate dehydrogenase cytochrome b subunit: sdhC (RPR59_04035); succinate dehydrogenase membrane anchor subunit: sdhD (RPR59_04030).
6. Fumarate <=> (S)-Malate. (S)-Malate <=> Fumarate + H2O (R01082, EC 4.2.1.2). Catalysed by fumarate hydratase, class II: fumC (RPR59_04600).
7. (S)-Malate <=> Oxaloacetate. (S)-Malate + NAD+ <=> Oxaloacetate + NADH + H+ (R00342, EC 1.1.1.37). Catalysed by malate dehydrogenase: mdh (RPR59_04010).

Glyoxylate cycle (module M00012, complete in this genome):
1. Acetyl-CoA + Oxaloacetate <=> Citrate. Citrate + CoA <=> Acetyl-CoA + H2O + Oxaloacetate (R00351, EC 2.3.3.1). Catalysed by citrate synthase: RPR59_08915.
2. Citrate => cis-Aconitate. Citrate <=> cis-Aconitate + H2O (R01325, EC 4.2.1.3). Catalysed by aconitate hydratase A / 2-methylisocitrate dehydratase: acnA (RPR59_03365).
3. cis-Aconitate => Isocitrate. Isocitrate <=> cis-Aconitate + H2O (R01900, EC 4.2.1.3). Catalysed by aconitate hydratase A / 2-methylisocitrate dehydratase: acnA.
4. Isocitrate => Glyoxylate. Isocitrate <=> Succinate + Glyoxylate (R00479, EC 4.1.3.1). Catalysed by isocitrate/methylisocitrate lyase: aceA (RPR59_13090).
5. Acetyl-CoA + Glyoxylate <=> (S)-Malate. (S)-Malate + CoA <=> Acetyl-CoA + H2O + Glyoxylate (R00472, EC 2.3.3.9). Catalysed by malate synthase: RPR59_10715.
6. (S)-Malate <=> Oxaloacetate. Reaction R00342 (mdh), as in step 7 of module M00011.

Entner-Doudoroff pathway, glucose-6P => glyceraldehyde-3P + pyruvate (module M00008, complete in this genome):
1. beta-D-Glucose 6-phosphate => D-Glucono-1,5-lactone 6-phosphate. beta-D-Glucose 6-phosphate + NADP+ <=> D-Glucono-1,5-lactone 6-phosphate + NADPH + H+ (R02736, EC 1.1.1.363, 1.1.1.49). Catalysed by glucose-6-phosphate 1-dehydrogenase: zwf (RPR59_08160).
2. D-Glucono-1,5-lactone 6-phosphate => 6-Phospho-D-gluconate. D-Glucono-1,5-lactone 6-phosphate + H2O <=> 6-Phospho-D-gluconate (R02035, EC 3.1.1.31). Catalysed by 6-phosphogluconolactonase: pgl (RPR59_08155).
3. 6-Phospho-D-gluconate => 2-Dehydro-3-deoxy-6-phospho-D-gluconate. 6-Phospho-D-gluconate <=> 2-Dehydro-3-deoxy-6-phospho-D-gluconate + H2O (R02036, EC 4.2.1.12). Catalysed by phosphogluconate dehydratase: edd (RPR59_08150).
4. 2-Dehydro-3-deoxy-6-phospho-D-gluconate <=> D-Glyceraldehyde 3-phosphate + Pyruvate (R05605, EC 4.1.2.14). Catalysed by 2-dehydro-3-deoxyphosphogluconate aldolase / (4S)-4-hydroxy-2-oxoglutarate aldolase: eda (RPR59_08140).

Cysteine biosynthesis, serine => cysteine (module M00021, complete in this genome):
1. L-Serine => O-Acetyl-L-serine. L-Serine + Acetyl-CoA <=> O-Acetyl-L-serine + CoA (R00586, EC 2.3.1.30). Catalysed by serine O-acetyltransferase: epsC (RPR59_11365).
2. O-Acetyl-L-serine + Hydrogen sulfide => L-Cysteine. O-Acetyl-L-serine + Hydrogen sulfide <=> L-Cysteine + Acetate (R00897, EC 2.5.1.47). Catalysed by cysteine synthase: cysK (RPR59_10110).

CAM (Crassulacean acid metabolism), light (module M00169, complete in this genome):
1. (S)-Malate <=> Pyruvate + CO2. (S)-Malate + NADP+ <=> Pyruvate + CO2 + NADPH + H+ (R00216, EC 1.1.1.40). Catalysed by malate dehydrogenase (oxaloacetate-decarboxylating)(NADP+): RPR59_03505.
2. Pyruvate => Phosphoenolpyruvate. ATP + Pyruvate + Orthophosphate <=> AMP + Phosphoenolpyruvate + Diphosphate (R00206, EC 2.7.9.1). Catalysed by pyruvate, orthophosphate dikinase: ppdK (RPR59_12915).

Pentose phosphate pathway (Pentose phosphate cycle) (module M00004, partly present):
1. beta-D-Glucose 6-phosphate => D-Glucono-1,5-lactone 6-phosphate. Reaction R02736 (zwf), as in step 1 of module M00008. Alternatively: beta-D-Glucose 6-phosphate + NAD+ <=> D-Glucono-1,5-lactone 6-phosphate + NADH + H+ (R10907, EC 1.1.1.363). Catalysed by glucose-6-phosphate 1-dehydrogenase: zwf.
2. D-Glucono-1,5-lactone 6-phosphate => 6-Phospho-D-gluconate. Reaction R02035 (pgl), as in step 2 of module M00008.
3. 6-Phospho-D-gluconate => D-Ribulose 5-phosphate. Reaction R01528 or R10221.
4. D-Ribulose 5-phosphate <=> D-Xylulose 5-phosphate. Reaction R01529 (rpe), as in step 4 of module M00007.
5. From the product of step 3: D-Ribulose 5-phosphate <=> D-Ribose 5-phosphate. Reaction R01056 (rpiB), as in step 5 of module M00007.
6. D-Ribose 5-phosphate + D-Xylulose 5-phosphate <=> Sedoheptulose 7-phosphate + D-Glyceraldehyde 3-phosphate. Reaction R01641 (tkt), as in step 3 of module M00007.
7. Sedoheptulose 7-phosphate + D-Glyceraldehyde 3-phosphate <=> D-Erythrose 4-phosphate + D-Fructose 6-phosphate. Reaction R08575 (fsa), as in step 2 of module M00007.
8. D-Erythrose 4-phosphate + D-Xylulose 5-phosphate <=> D-Fructose 6-phosphate + D-Glyceraldehyde 3-phosphate. Reaction R01067 (tkt), as in step 1 of module M00007.
9. D-Fructose 6-phosphate <=> alpha-D-Glucose 6-phosphate. alpha-D-Glucose 6-phosphate <=> D-Fructose 6-phosphate (R13199, EC 5.3.1.9). Catalysed by glucose-6-phosphate isomerase: pgi (RPR59_14320).
10. alpha-D-Glucose 6-phosphate <=> beta-D-Glucose 6-phosphate (R02739, EC 5.3.1.9). Catalysed by glucose-6-phosphate isomerase: pgi.

Reductive pentose phosphate cycle (Calvin cycle) (module M00165, partly present):
1. CO2 + D-Ribulose 1,5-bisphosphate => 3-Phospho-D-glycerate. Reaction R00024.
2. 3-Phospho-D-glycerate <=> 3-Phospho-D-glyceroyl phosphate. Reaction R01512.
3. 3-Phospho-D-glyceroyl phosphate <=> D-Glyceraldehyde 3-phosphate. Reaction R01061 (gap), as in step 2 of module M00002.
4. D-Glyceraldehyde 3-phosphate <=> Glycerone phosphate. Reaction R01015 (tpiA), as in step 1 of module M00002.
5. D-Glyceraldehyde 3-phosphate + Glycerone phosphate <=> D-Fructose 1,6-bisphosphate. Reaction R01068.
6. D-Fructose 1,6-bisphosphate => D-Fructose 6-phosphate. D-Fructose 1,6-bisphosphate + H2O <=> D-Fructose 6-phosphate + Orthophosphate (R00762, EC 3.1.3.11). Catalysed by fructose-1,6-bisphosphatase II / sedoheptulose-1,7-bisphosphatase: glpX (RPR59_02910).
7. D-Fructose 6-phosphate + D-Glyceraldehyde 3-phosphate <=> D-Erythrose 4-phosphate + D-Xylulose 5-phosphate. Reaction R01067 (tkt), as in step 1 of module M00007.
8. D-Erythrose 4-phosphate + Glycerone phosphate => Sedoheptulose 1,7-bisphosphate. Reaction R01829.
9. From the product of step 7: D-Erythrose 4-phosphate + D-Fructose 6-phosphate <=> Sedoheptulose 7-phosphate + D-Glyceraldehyde 3-phosphate. Reaction R08575 (fsa), as in step 2 of module M00007.
10. From the product of step 8: Sedoheptulose 1,7-bisphosphate => Sedoheptulose 7-phosphate. Sedoheptulose 1,7-bisphosphate + H2O <=> Sedoheptulose 7-phosphate + Orthophosphate (R01845, EC 3.1.3.11, 3.1.3.37). Catalysed by fructose-1,6-bisphosphatase II / sedoheptulose-1,7-bisphosphatase: glpX.
11. Sedoheptulose 7-phosphate + D-Glyceraldehyde 3-phosphate <=> D-Ribose 5-phosphate + D-Xylulose 5-phosphate. Reaction R01641 (tkt), as in step 3 of module M00007.
12. D-Ribose 5-phosphate <=> D-Ribulose 5-phosphate. Reaction R01056 (rpiB), as in step 5 of module M00007.
13. From the product of step 11: D-Xylulose 5-phosphate <=> D-Ribulose 5-phosphate. Reaction R01529 (rpe), as in step 4 of module M00007.
14. D-Ribulose 5-phosphate => D-Ribulose 1,5-bisphosphate. Reaction R01523.

Glycine cleavage system (module M00621, partly present):
1. Glycine + Lipoylprotein <=> [Protein]-S8-aminomethyldihydrolipoyllysine + CO2 (R03425, EC 1.4.4.2). Catalysed by glycine cleavage system P protein (glycine dehydrogenase) subunit 1: gcvPA (RPR59_12830).
2. [Protein]-S8-aminomethyldihydrolipoyllysine + Tetrahydrofolate <=> Dihydrolipoylprotein + 5,10-Methylenetetrahydrofolate + Ammonia (R04125, EC 2.1.2.10). Catalysed by glycine cleavage system T protein (aminomethyltransferase): gcvT (RPR59_12840).
3. Dihydrolipoylprotein => Lipoylprotein. Dihydrolipoylprotein + NAD+ <=> Lipoylprotein + NADH + H+ (R03815, EC 1.8.1.4). Catalysed by dihydrolipoyl dehydrogenase: lpdA.
4. From the substrate of step 2: Glycine + Tetrahydrofolate => Ammonia + 5,10-Methylenetetrahydrofolate. Glycine + Tetrahydrofolate + NAD+ <=> 5,10-Methylenetetrahydrofolate + Ammonia + CO2 + NADH + H+ (R01221, EC 1.4.1.27). Catalysed by glycine cleavage system P protein (glycine dehydrogenase) subunit 1: gcvPA; dihydrolipoyl dehydrogenase: lpdA; glycine cleavage system T protein (aminomethyltransferase): gcvT; glycine cleavage system H protein: gcvH (RPR59_12835).

Propanoyl-CoA metabolism, propanoyl-CoA => succinyl-CoA (module M00741, partly present):
1. Propanoyl-CoA => (S)-Methylmalonyl-CoA. ATP + Propanoyl-CoA + HCO3- <=> ADP + Orthophosphate + (S)-Methylmalonyl-CoA (R01859, EC 6.4.1.3). Catalysed by propionyl-CoA carboxylase beta subunit: RPR59_11440.
2. (S)-Methylmalonyl-CoA => (R)-Methylmalonyl-CoA. (R)-Methylmalonyl-CoA <=> (S)-Methylmalonyl-CoA (R02765, EC 5.1.99.1). Catalysed by methylmalonyl-CoA/ethylmalonyl-CoA epimerase: mce (RPR59_11430).
3. (R)-Methylmalonyl-CoA <=> Succinyl-CoA (R00833, EC 5.4.99.2). Catalysed by methylmalonyl-CoA mutase: scpA (RPR59_11425).

Serine biosynthesis, glycerate-3P => serine (module M00020, partly present):
1. 3-Phospho-D-glycerate => 3-Phosphonooxypyruvate. 3-Phospho-D-glycerate + NAD+ <=> 3-Phosphonooxypyruvate + NADH + H+ (R01513, EC 1.1.1.95). Catalysed by D-3-phosphoglycerate dehydrogenase / 2-oxoglutarate reductase: serA (RPR59_01420).
2. 3-Phosphonooxypyruvate => O-Phospho-L-serine. Reaction R04173.
3. O-Phospho-L-serine => L-Serine. O-Phospho-L-serine + H2O <=> L-Serine + Orthophosphate (R00582, EC 3.1.3.3). Catalysed by phosphoserine phosphatase: serB (RPR59_09175).

Further reactions:
* Acetyl-CoA => Malonyl-CoA. ATP + Acetyl-CoA + HCO3- <=> ADP + Orthophosphate + Malonyl-CoA (R00742, EC 6.4.1.2). Catalysed by acetyl-CoA carboxylase, biotin carboxylase subunit: accC (RPR59_11645); acetyl-CoA carboxylase carboxyl transferase subunit beta: accD (RPR59_06880); acetyl-CoA carboxylase biotin carboxyl carrier protein: accB (RPR59_11640).
* Phosphoenolpyruvate => Oxaloacetate. Orthophosphate + Oxaloacetate <=> H2O + Phosphoenolpyruvate + CO2 (R00345, EC 4.1.1.31). Catalysed by phosphoenolpyruvate carboxylase: ppc (RPR59_02685).
* Acetoacetyl-CoA <=> (R)-3-Hydroxybutanoyl-CoA. (R)-3-Hydroxybutanoyl-CoA + NADP+ <=> Acetoacetyl-CoA + NADPH + H+ (R01977, EC 1.1.1.36). Catalysed by acetoacetyl-CoA reductase: phbB (RPR59_05710).
* (2S)-Ethylmalonyl-CoA <=> (2R)-Ethylmalonyl-CoA (R09979, EC 5.1.99.1). Catalysed by methylmalonyl-CoA/ethylmalonyl-CoA epimerase: mce.
* alpha-D-Glucose => alpha-D-Glucose 6-phosphate. ATP + alpha-D-Glucose <=> ADP + alpha-D-Glucose 6-phosphate (R01786, EC 2.7.1.2). Catalysed by glucokinase: glk (RPR59_08145).
* Glycine => L-Serine. 5,10-Methylenetetrahydrofolate + Glycine + H2O <=> Tetrahydrofolate + L-Serine (R00945, EC 2.1.2.1). Catalysed by glycine hydroxymethyltransferase: glyA (RPR59_05575).
* Acetate => Acetyl-CoA. ATP + Acetate + CoA <=> AMP + Diphosphate + Acetyl-CoA (R00235, EC 6.2.1.1). Catalysed by acetyl-CoA synthetase: acs (RPR59_04135).
* 10-Formyltetrahydrofolate => 5,10-Methenyltetrahydrofolate. 5,10-Methenyltetrahydrofolate + H2O <=> 10-Formyltetrahydrofolate + H+ (R01655, EC 3.5.4.9). Catalysed by methylenetetrahydrofolate dehydrogenase (NADP+) / methenyltetrahydrofolate cyclohydrolase: folD (RPR59_03635).
* 5,10-Methenyltetrahydrofolate => 5,10-Methylenetetrahydrofolate. 5,10-Methylenetetrahydrofolate + NADP+ <=> 5,10-Methenyltetrahydrofolate + NADPH (R01220, EC 1.5.1.5). Catalysed by methylenetetrahydrofolate dehydrogenase (NADP+) / methenyltetrahydrofolate cyclohydrolase: folD.
* 5,10-Methylenetetrahydrofolate => 5-Methyltetrahydrofolate. 5-Methyltetrahydrofolate + NAD+ <=> 5,10-Methylenetetrahydrofolate + NADH + H+ (R07168, EC 1.5.1.54). Catalysed by methylenetetrahydrofolate reductase (NADH): metF (RPR59_12555).
* Citrate <=> Isocitrate (R01324, EC 4.2.1.3). Catalysed by aconitate hydratase A / 2-methylisocitrate dehydratase: acnA.
* (Z)-But-2-ene-1,2,3-tricarboxylate <=> (2S,3R)-3-Hydroxybutane-1,2,3-tricarboxylate. (2S,3R)-3-Hydroxybutane-1,2,3-tricarboxylate <=> (Z)-But-2-ene-1,2,3-tricarboxylate + H2O (R04425, EC 4.2.1.99). Catalysed by aconitate hydratase A / 2-methylisocitrate dehydratase: acnA.
* Pyruvate => Acetyl-CoA. Pyruvate + CoA + NAD+ <=> Acetyl-CoA + CO2 + NADH + H+ (R00209, EC 1.2.1.104). Catalysed by pyruvate dehydrogenase E1 component subunit alpha: pdhA (RPR59_07325); pyruvate dehydrogenase E1 component subunit beta: RPR59_07330; dihydrolipoyl dehydrogenase: lpdA; pyruvate dehydrogenase E2 component (dihydrolipoyllysine-residue acetyltransferase): RPR59_06260.
* 2-Oxoglutarate => Succinyl-CoA. 2-Oxoglutarate + CoA + NAD+ <=> Succinyl-CoA + CO2 + NADH + H+ (R08549, EC 1.2.1.105). Catalysed by dihydrolipoyl dehydrogenase: lpdA; 2-oxoglutarate dehydrogenase E2 component (dihydrolipoamide succinyltransferase): odhB.
* alpha-D-Glucose 6-phosphate <=> beta-D-Fructose 6-phosphate (R02740, EC 5.3.1.9). Catalysed by glucose-6-phosphate isomerase: pgi.
* Formaldehyde => Formate. S-Formylglutathione + H2O <=> Formate + Glutathione (R00527, EC 3.1.2.12). Catalysed by S-formylglutathione hydrolase: fghA (RPR59_10215).

Modules complete in this genome:
* Cysteine biosynthesis, serine => cysteine (M00021)
* Citrate cycle, first carbon oxidation, oxaloacetate => 2-oxoglutarate (M00010)
* Citrate cycle, second carbon oxidation, 2-oxoglutarate => oxaloacetate (M00011)
* Glyoxylate cycle (M00012)
* Glycolysis, core module involving three-carbon compounds (M00002)
* Pentose phosphate pathway, non-oxidative phase, fructose-6P => ribose-5P (M00007)
* Entner-Doudoroff pathway, glucose-6P => glyceraldehyde-3P + pyruvate (M00008)
* CAM (Crassulacean acid metabolism), dark (M00168)
* Pyruvate oxidation, pyruvate => acetyl-CoA (M00307)
* CAM (Crassulacean acid metabolism), light (M00169)
